model_modified (SysBioChalmers/EnzymeConstrained_humanModels): Pentose and glucuronate interconversions
Organism: Homo sapiens
9 reactions and 11 genes.

1. HMR_4592, EC 1.1.1.21
   D-xylose + H+ + NADPH ⇌ NADP+ + xylitol  (cytosol)
   Genes: AKR1B1 or AKR1B10

2. HMR_4591, EC 1.1.1.15
   NAD+ + xylitol → H+ + L-xylulose + NADH  (cytosol)
   Genes: PECR or MECR

3. HMR_4590, EC 1.1.1.10
   H+ + L-xylulose + NADPH → NADP+ + xylitol  (cytosol)
   Genes: DCXR

4. HMR_4595, EC 2.7.1.17
   ADP + D-xylulose-5-phosphate ⇌ ATP + D-xylulose  (cytosol)
   Genes: XYLB

5. HMR_8341, EC 1.1.1.21, 1.1.1.2
   H+ + L-arabinose + NADPH → L-arabitol + NADP+  (cytosol)
   Genes: AKR7A2 or AKR1B1 or AKR1A1

6. HMR_8726
   ATP + D-ribulose → ADP + ribulose-5-phosphate  (cytosol)
   Genes: RBKS

7. HMR_8727, EC 2.4.1.117
   H2O + UDP-glucuronate → D-glucuronate 1-phosphate + UMP  (cytosol)
   Genes: ALG5

8. HMR_8729, EC 4.1.1.35
   H2O + UDP-glucuronate → glucuronate + UDP  (cytosol)
   Genes: UXS1

9. HMR_6537, EC 1.1.1.2
   glucuronate + H+ + NADPH ⇌ L-gulonate + NADP+  (cytosol)
   Genes: AKR1A1